One subsystem of AGORA2 Staphylococcus aureus M1407, a genome-scale metabolic model of Staphylococcus aureus M1407, version 2.01: 8 reactions and 5 genes.

1. 1-deoxy-D-xylulose 5-phosphate synthase, EC 4.1.3.37
   Glyceraldehyde 3-phosphate + H+ + Pyruvate -> CO2 + 1-deoxy-D-xylulose 5-phosphate  (cytosol)

2. geranylgeranyltranstransferase, EC 2.5.1.81
   2-trans,6-trans,10-trans-geranylgeranyl diphosphate(3-) + Isopentenyl diphosphate -> all-trans-Pentaprenyl diphosphate + Diphosphate  (cytosol)
   Genes: I895_RS14170 or I895_RS14180

3. trans-pentaprenyltranstransferase, EC 2.5.1.90
   Isopentenyl diphosphate + all-trans-Pentaprenyl diphosphate -> all-trans-Hexaprenyl diphosphate + Diphosphate  (cytosol)
   Genes: I895_RS14170 or I895_RS14180

4. trans-hexaprenyltranstransferase, EC 2.5.1.30
   all-trans-Hexaprenyl diphosphate + Isopentenyl diphosphate -> all-trans-Heptaprenyl diphosphate + Diphosphate  (cytosol)
   Genes: I895_RS14170 and I895_RS14180

5. all-trans-Heptaprenyltransferase, EC 2.5.1.90
   all-trans-Heptaprenyl diphosphate + Isopentenyl diphosphate -> all-trans-Octaprenyl diphosphate + Diphosphate  (cytosol)

6. 2-C-methyl-D-erythritol 4-phosphate cytidylyltransferase, EC 2.7.7.60
   2-C-methyl-D-erythritol 4-phosphate + CTP + H+ -> 4-(cytidine 5-diphospho)-2-C-methyl-D-erythritol + Diphosphate  (cytosol)
   Genes: I895_RS08575 or I895_RS08595

7. 4-(cytidine 5-diphospho)-2-C-methyl-D-erythritol kinase, EC 2.7.1.148
   4-(cytidine 5-diphospho)-2-C-methyl-D-erythritol + ATP -> 2-phospho-4-(cytidine 5-diphospho)-2-C-methyl-D-erythritol + ADP + H+  (cytosol)
   Genes: I895_RS09665

8. prenyl transferase, EC 2.5.1.30
   Farnesyl diphosphate + 4 Isopentenyl diphosphate -> all-trans-Heptaprenyl diphosphate + 4 Diphosphate  (cytosol)

Subsystem: Terpenoid backbone biosynthesis